Lactobacillus brevis strain BM-LB13908 (Tjmoutinho/Lactobacillus): superpathway of chorismate metabolism
Organism: Levilactobacillus brevis
3 reactions and 1 gene.
The model file names no subsystems; reactions are grouped by the subsystem or pathway that their identifiers have in BiGG, VMH, KEGG or MetaCyc, so a group may be only a fragment of its pathway.

reaction | equation | compartment | EC | gene rule | PMID
GTP 7,8-8,9-dihydrolase | H2O + GTP => Formate + H+ + 7,8-Dihydroneopterin 3'-triphosphate | cytosol | 3.5.4.16 | 1580__SBML_DOTASBML_DOT__peg_._1502 | -
1,4-dihydroxy-2-naphthoate octaprenyltransferase | 1-4-Dihydroxy-2-naphthoate + Farnesylfarnesylgeraniol => CO2 + PPi + 2-Demethylmenaquinol 8 | cytosol | 2.5.1.74 | - | -
S-adenosylmethione:2-demthylmenaquinole methyltransferase (menaquinone 8) | S-Adenosyl-L-methionine + 2-Demethylmenaquinol 8 => S-Adenosyl-homocysteine + H+ + Menaquinol 8 | cytosol | 2.1.1.163 | - | -